A KEGG organism pathway
Organism: Pseudomonas sp. TCU-HL1 (Prokaryotes > Bacteria > other Gammaproteobacteria > Pseudomonas)
The steps and any description are KEGG's general ones. This genome's genes are matched to them by orthology.

[Reaction sequence 1]
Step 1: Acetyl-CoA + Oxaloacetate <=> Citrate. Citrate + CoA <=> Acetyl-CoA + H2O + Oxaloacetate (R00351, EC 2.3.3.1, 2.3.3.5). Catalysed by citrate synthase: THL1_2172; 2-methylcitrate synthase: THL1_3679.
Step 2: Citrate <=> Isocitrate. Citrate <=> cis-Aconitate + H2O (R01325, EC 4.2.1.3). Catalysed by aconitate hydratase 2 / 2-methylisocitrate dehydratase: THL1_3656; aconitate hydratase A / 2-methylisocitrate dehydratase: THL1_3795. Then: Isocitrate <=> cis-Aconitate + H2O (R01900, EC 4.2.1.3). Catalysed by aconitate hydratase 2 / 2-methylisocitrate dehydratase: THL1_3656; aconitate hydratase A / 2-methylisocitrate dehydratase: THL1_3795. Alternatively: Citrate <=> Isocitrate (R01324, EC 4.2.1.3). Catalysed by aconitate hydratase 2 / 2-methylisocitrate dehydratase: THL1_3656; aconitate hydratase A / 2-methylisocitrate dehydratase: THL1_3795.
Step 3: Isocitrate => 2-Oxoglutarate. Isocitrate + NADP+ <=> Oxalosuccinate + NADPH + H+ (R01899, EC 1.1.1.42). Catalysed by isocitrate dehydrogenase: THL1_2473, THL1_2474. Then: Oxalosuccinate <=> 2-Oxoglutarate + CO2 (R00268, EC 1.1.1.42). Catalysed by isocitrate dehydrogenase: THL1_2473, THL1_2474. Alternatively: Isocitrate + NADP+ <=> 2-Oxoglutarate + CO2 + NADPH + H+ (R00267, EC 1.1.1.42). Catalysed by isocitrate dehydrogenase: THL1_2473, THL1_2474.
Step 4: 2-Oxoglutarate + Enzyme N6-(lipoyl)lysine => [Dihydrolipoyllysine-residue succinyltransferase] S-succinyldihydrolipoyllysine. 2-Oxoglutarate + Thiamin diphosphate <=> 3-Carboxy-1-hydroxypropyl-ThPP + CO2 (R00621, EC 1.2.4.2). Catalysed by 2-oxoglutarate dehydrogenase E1 component: THL1_2177. Then: 3-Carboxy-1-hydroxypropyl-ThPP + Enzyme N6-(lipoyl)lysine <=> [Dihydrolipoyllysine-residue succinyltransferase] S-succinyldihydrolipoyllysine + Thiamin diphosphate (R03316, EC 1.2.4.2). Catalysed by 2-oxoglutarate dehydrogenase E1 component: THL1_2177. Alternatively: 2-Oxoglutarate + Enzyme N6-(lipoyl)lysine <=> [Dihydrolipoyllysine-residue succinyltransferase] S-succinyldihydrolipoyllysine + CO2 (R01700, EC 1.2.4.2). Catalysed by 2-oxoglutarate dehydrogenase E1 component: THL1_2177.
Step 5: [Dihydrolipoyllysine-residue succinyltransferase] S-succinyldihydrolipoyllysine <=> Succinyl-CoA + Enzyme N6-(dihydrolipoyl)lysine. Succinyl-CoA + Enzyme N6-(dihydrolipoyl)lysine <=> CoA + [Dihydrolipoyllysine-residue succinyltransferase] S-succinyldihydrolipoyllysine (R02570, EC 2.3.1.61). Catalysed by 2-oxoglutarate dehydrogenase E2 component (dihydrolipoamide succinyltransferase): THL1_2178.
Step 6: Enzyme N6-(dihydrolipoyl)lysine <=> Enzyme N6-(lipoyl)lysine. Enzyme N6-(dihydrolipoyl)lysine + NAD+ <=> Enzyme N6-(lipoyl)lysine + NADH + H+ (R07618, EC 1.8.1.4). Catalysed by dihydrolipoyl dehydrogenase: THL1_2179, THL1_2431.
Step 7: Succinyl-CoA <=> Succinate. ATP + Succinate + CoA <=> ADP + Orthophosphate + Succinyl-CoA (R00405, EC 6.2.1.5). Catalysed by succinyl-CoA synthetase alpha subunit: THL1_2181; succinyl-CoA synthetase beta subunit: THL1_2180. Alternatively: Succinyl-CoA + Acetate <=> Acetyl-CoA + Succinate (R10343, EC 2.8.3.18). Catalysed by succinyl-CoA:acetate CoA-transferase: THL1_101.
Step 8: Succinate <=> Fumarate. Quinone + Succinate <=> Hydroquinone + Fumarate (R02164, EC 1.3.5.1). Catalysed by succinate dehydrogenase flavoprotein subunit: THL1_2175; succinate dehydrogenase iron-sulfur subunit: THL1_2176; succinate dehydrogenase cytochrome b subunit: THL1_2173; succinate dehydrogenase membrane anchor subunit: THL1_2174.
Step 9: Fumarate <=> (S)-Malate. (S)-Malate <=> Fumarate + H2O (R01082, EC 4.2.1.2). Catalysed by fumarate hydratase, class I: THL1_4679; fumarate hydratase, class II: THL1_1394.
Step 10: (S)-Malate => Oxaloacetate. (S)-Malate + NAD+ <=> Oxaloacetate + NADH + H+ (R00342, EC 1.1.1.37). Catalysed by malate dehydrogenase: THL1_2223. Alternatively: (S)-Malate + Quinone <=> Oxaloacetate + Hydroquinone (R00361, EC 1.1.5.4). Catalysed by malate dehydrogenase (quinone): THL1_2397, THL1_4813.

[Reaction sequence 2]
Step 1: Pyruvate + Thiamin diphosphate => 2-(alpha-Hydroxyethyl)thiamine diphosphate. Pyruvate + Thiamin diphosphate <=> 2-(alpha-Hydroxyethyl)thiamine diphosphate + CO2 (R00014, EC 1.2.4.1). Catalysed by pyruvate dehydrogenase E1 component: THL1_5278.
Step 2: 2-(alpha-Hydroxyethyl)thiamine diphosphate + Enzyme N6-(lipoyl)lysine <=> [Dihydrolipoyllysine-residue acetyltransferase] S-acetyldihydrolipoyllysine + Thiamin diphosphate (R03270, EC 1.2.4.1). Catalysed by pyruvate dehydrogenase E1 component: THL1_5278.
Step 3: [Dihydrolipoyllysine-residue acetyltransferase] S-acetyldihydrolipoyllysine <=> Acetyl-CoA + Enzyme N6-(dihydrolipoyl)lysine. Acetyl-CoA + Enzyme N6-(dihydrolipoyl)lysine <=> CoA + [Dihydrolipoyllysine-residue acetyltransferase] S-acetyldihydrolipoyllysine (R02569, EC 2.3.1.12). Catalysed by pyruvate dehydrogenase E2 component (dihydrolipoyllysine-residue acetyltransferase): THL1_5279.
- Alternative to steps 1-3: Pyruvate => Acetyl-CoA. Pyruvate + CoA + NAD+ <=> Acetyl-CoA + CO2 + NADH + H+ (R00209, EC 1.2.1.104). Catalysed by pyruvate dehydrogenase E1 component: THL1_5278; dihydrolipoyl dehydrogenase: THL1_2179, THL1_2431; pyruvate dehydrogenase E2 component (dihydrolipoyllysine-residue acetyltransferase): THL1_5279.
Step 4: Enzyme N6-(dihydrolipoyl)lysine <=> Enzyme N6-(lipoyl)lysine. Reaction R07618 (THL1_2179, THL1_2431), as in step 6 of reaction sequence 1.

[Further reactions]
- Oxaloacetate => Phosphoenolpyruvate. ATP + Oxaloacetate <=> ADP + Phosphoenolpyruvate + CO2 (R00341, EC 4.1.1.49). Catalysed by phosphoenolpyruvate carboxykinase (ATP): THL1_5467.
- Pyruvate => Oxaloacetate. ATP + Pyruvate + HCO3- <=> ADP + Orthophosphate + Oxaloacetate (R00344, EC 6.4.1.1). Catalysed by pyruvate carboxylase subunit A: THL1_5687; pyruvate carboxylase subunit B: THL1_5686.

The pathway described above: Citrate cycle (TCA cycle) - Pseudomonas sp. TCU-HL1
KEGG pathway pset00020
Class: Metabolism > Carbohydrate metabolism

[Modules complete in this genome]
- Citrate cycle, first carbon oxidation, oxaloacetate => 2-oxoglutarate (M00010)
- Citrate cycle, second carbon oxidation, 2-oxoglutarate => oxaloacetate (M00011)
- Gluconeogenesis, oxaloacetate => fructose-6P (M00003)
- Citrate cycle (TCA cycle, Krebs cycle) (M00009)
- Pyruvate oxidation, pyruvate => acetyl-CoA (M00307)
- Methylcitrate cycle (M00982)
